Organism: Bos taurus
Category: Metabolite Pathway / Metabolic
Propagated by homology from SMP0021680

Description:
A triglyceride (TG, triacylglycerol, TAG, or triacylglyceride) is an ester derived from glycerol and three fatty acids. Triglycerides are the main constituents of body fat in humans and other animals, as well as vegetable fat. They are also present in the blood to enable the bidirectional transference of adipose fat and blood glucose from the liver, and are a major component of human skin oils. (Wikipedia) De novo biosynthesis of triglycerides is also known as the phosphatidic acid pathway, and it is mainly associated with the liver and adipose tissue. All membrane-localized enzymes are coloured dark green in the image. First, dihydroxyacetone phosphate (or glycerone phosphate) from glycolysis is used by the cytosolic enzyme glycerol-3-phosphate dehydrogenase [NAD(+)] to synthesize sn-glycerol 3-phosphate. Second, the mitochondrial outer membrane enzyme glycerol-3-phosphate acyltransferase esterifies an acyl-group to the sn-1 position of sn-glycerol 3-phosphate to form 1-acyl-sn-glycerol 3-phosphate (lysophosphatidic acid or LPA). The next three steps are localized to the endoplasmic reticulum membrane. The enzyme 1-acyl-sn-glycerol-3-phosphate acyltransferase converts LPA into phosphatidic acid (1,2-diacyl-sn-glycerol 3-phosphate) by esterifying an acyl-group to the sn-2 position of the glycerol backbone. Next, magnesium-dependent phosphatidate phosphatase catalyzes the conversion of phosphatidic acid into diacylglycerol. Last, the enzyme diacylglycerol O-acyltransferase synthesizes triacylglycerol from diacylglycerol and a fatty acyl-CoA.

Reactions among these elements:
1. Dihydroxyacetone phosphate + NADH => Glycerol 3-phosphate + NAD; enzyme: Glycerol-3-phosphate dehydrogenase [NAD(+)], cytoplasmic (GPD1)
2. cis-Vaccenoyl-CoA + Glycerol 3-phosphate => Coenzyme A + LysoPA(18:1(11Z)/0:0); enzyme: Glycerol-3-phosphate acyltransferase (GNPAT), glycerol-3-phosphate acyltransferase
3. LysoPA(18:1(11Z)/0:0) + Pentadecanoyl-CoA => Coenzyme A + PA(18:1(11Z)/15:0); enzyme: 1-Acyl-sn-glycerol-3-phosphate acyltransferase
4. PA(18:1(11Z)/15:0) + Water => DG(18:1(11Z)/15:0/0:0) + Phosphate; enzyme: Phosphatidate phosphatase
5. DG(18:1(11Z)/15:0/0:0) + cis-Vaccenoyl-CoA => TG(18:1(11Z)/15:0/18:1(11Z)) + Coenzyme A; enzyme: Diacylglycerol O-acyltransferase

Proteins:
Glycerol-3-phosphate dehydrogenase [NAD(+)], cytoplasmic (GPD1, Q5EA88)

Metabolites:
cis-Vaccenoyl-CoA; Coenzyme A; DG(18:1(11Z)/15:0/0:0); Dihydroxyacetone phosphate; Glycerol 3-phosphate; Hydrogen Ion; LysoPA(18:1(11Z)/0:0); NAD; NADH; PA(18:1(11Z)/15:0); Pentadecanoyl-CoA; Phosphate; TG(18:1(11Z)/15:0/18:1(11Z)); Water

References:
PMID 16305752, PMID 16276094, PMID 11860120, PMID 19393038, PMID 11827942, PMID 12077321

Pathway: De Novo Triacylglycerol Biosynthesis TG(18:1(11Z)/15:0/18:1(11Z)) (SMP0154712, PW156381)